AGORA2 Enterococcus faecium EnGen0305: Reactions with no subsystem
Organism: Enterococcus faecium EnGen0305
9 reactions and 14 genes.

1. ATP synthase (four protons for one ATP) (ATPS4), EC 3.6.3.14
   ADP [cytosol] + 4 H+ [extracellular space] + phosphate [cytosol] => ATP [cytosol] + H2O [cytosol] + 3 H+ [cytosol]
   Genes: unknown genes and UK3_RS09965 and unknown gene and UK3_RS09955 and UK3_RS09975 and unknown gene and UK3_RS09960 and UK3_RS09970
   MetaNetX MNXR81785

2. Fe2 NAD oxidoreductase (FE2DH)
   2 Fe2+ + H+ + NAD+ <=> 2 Fe3+ + NADH  (cytosol)
   Genes: UK3_RS12390 or UK3_RS13515
   MetaNetX MNXR7459

3. bio1
   0.0079397 10-Formyltetrahydrofolate + 0.0079397 2-Demethylmenaquinone 8 + 0.0079397 5-Methyltetrahydrofolate + 0.0079397 acyl carrier protein + 0.0018061 Peptidoglycan polymer (n subunits) + 0.0079397 Adenosylcobalamin + 0.0018061 Anteisoheptadecanoyllipoteichoic acid (n=24), linked, unsubstituted + 0.0018061 Anteisoheptadecanoyllipoteichoic acid (n=24), linked, N-acetyl-D-glucosamine + 0.0018061 Anteisoheptadecanoyllipoteichoic acid (n=24), linked, D-alanine substituted + 0.0018061 Anteisoheptadecanoyllipoteichoic acid (n=24), linked, glucose substituted + 0.26756 L-alanine + 0.0079397 S-Adenosyl-L-methionine + 0.1934 L-arginine + 0.14833 L-asparagine + 0.14833 L-aspartate + 41.2914 ATP + 0.0079397 calcium(2+) + 0.0079397 Chloride + 0.0085871 cardiolipin (tetraoctadecanoyl, n-C18:0) + 0.0085871 cardiolipin (14-methyl-hexadecanoyl, anteiso-C17) + 0.0085871 cardiolipin (15-methyl-hexadecanoyl, iso-C17) + 0.0079397 CoA + 0.0079397 Co2+ + 0.026124 CTP + 0.0079397 Cu2+ + 0.056954 L-cysteine + 0.016421 dATP + 0.010455 dCTP + 0.010455 dGTP + DNA replication + 0.016421 dTTP + 0.0079397 FAD + 0.0079397 Fe2+ + 0.0079397 Fe3+ + 0.261 L-glutamine + 0.261 L-glutamate + 0.40933 Glycine + 0.0018061 glycerol teichoic acid (n=45), linked, unsubstituted + 0.0018061 glycerol teichoic acid (n=45), linked, D-ala substituted + 0.0018061 glycerol teichoic acid (n=45), linked, glucose substituted + 0.0079397 Reduced glutathione + 0.042403 GTP + 41.257 H+ + 0.081948 L-histidine + 0.0018061 Isoheptadecanoyllipoteichoic acid (n=24), linked, unsubstituted + 0.0018061 Isoheptadecanoyllipoteichoic acid (n=24), linked, N-acetyl-D-glucosamine + 0.0018061 Isoheptadecanoyllipoteichoic acid (n=24), linked, D-alanine substituted + 0.0018061 Isoheptadecanoyllipoteichoic acid (n=24), linked, glucose substituted + 0.27043 L-isoleucine + 0.0079397 potassium + 0.34746 L-leucine + 0.3237 L-lysine + 0.1135 L-methionine + 0.0079397 magnesium + 0.0079397 Mn2+ + 0.0079397 Menaquinone 8 + 0.0079397 NAD+ + 0.0079397 NADP+ + 0.0085871 phosphatidylethanolamine (dioctadecanoyl, n-C18:0) + 0.0085871 Phosphatidylethanolamine (14-methyl-hexadecanoyl, anteiso-C17) + 0.0085871 Phosphatidylethanolamine (15-methyl-hexadecanoyl, iso-C17) + 0.0085871 Phosphatidylglycerol (dioctadecanoyl, n-C18:0) + 0.0085871 Phosphatidylglycerol (14-methyl-hexadecanoyl, anteiso-C17) + 0.0085871 Phosphatidylglycerol (15-methyl-hexadecanoyl, iso-C17) + 0.17619 L-phenylalanine + 0.0079397 Protoheme + 0.16103 L-proline + Protein biosynthesis + 0.0079397 Putrescine + 0.0079397 Pyridoxal 5-phosphate + 0.0079397 Ubiquinone-8 + 0.0079397 Riboflavin + RNA transcription + 0.21675 L-serine + 0.0079397 Siroheme + 0.0079397 sulfate + 0.0079397 Spermidine + 0.0018061 Stearoyllipoteichoic acid (n=24), linked, unsubstituted + 0.0018061 Stearoyllipoteichoic acid (n=24), linked, N-acetyl-D-glucosamine + 0.0018061 Stearoyllipoteichoic acid (n=24), linked, D-alanine substituted + 0.0018061 Stearoyllipoteichoic acid (n=24), linked, glucose substituted + 0.0018061 minor teichoic acid (acetylgalactosamine glucose phosphate, n=30) + 0.0079397 5,6,7,8-Tetrahydrofolate + 0.0079397 Thiamine diphosphate + 0.18684 L-threonine + 0.054496 L-tryptophan + 0.11104 L-tyrosine + 0.0018061 Undecaprenyl diphosphate + 0.028225 UTP + 0.30772 L-valine + 0.0079397 Zinc => 0.0072242 Peptidoglycan polymer (n-1 subunits) + 41.257 ADP + 0.0079397 apoprotein + Produced biomass + 0.0079397 Cobinamide + 0.0079397 5,6-Dimethylbenzimidazole + 45.354 H2O + 41.2491 phosphate + 0.1849 Diphosphate  (cytosol)

4. flavin reductase (NAD) (FLVRx), EC 1.5.1.36, 1.5.1.41
   H+ + NADH + Riboflavin => NAD+ + Reduced riboflavin  (cytosol)
   Genes: UK3_RS14465
   MetaNetX MNXR82867

5. frdo (FRDO), EC 1.18.1.2
   Reduced ferredoxin + NADP+ => Oxidized ferredoxin + H+ + NADPH  (cytosol)
   Genes: WP_002296073.1

6. NADH dehydrogenase (menaquinone-8 & 0 protons) (NADH10), EC 1.6.5.3
   H+ + Menaquinone 8 + NADH => Menaquinol 8 + NAD+  (cytosol)
   Genes: WP_002307820.1 or E6A31_RS06170 or UK3_RS13175
   MetaNetX MNXR83428

7. NADH dehydrogenase (ubiquinone-8 ) (NADH5), EC 1.6.5.3
   H+ + NADH + Ubiquinone-8 => NAD+ + Ubiquinol-8  (cytosol)
   Genes: E6A31_RS06170 or WP_002307820.1 or UK3_RS13175
   MetaNetX MNXR83430

8. NADH dehydrogenase (demethylmenaquinone-8 & 0 protons) (NADH9), EC 1.6.5.3
   2-Demethylmenaquinone 8 + H+ + NADH => 2-Demethylmenaquinol 8 + NAD+  (cytosol)
   Genes: UK3_RS13175 or WP_002307820.1 or E6A31_RS06170
   MetaNetX MNXR26765

9. sn-glycerol 3-phosphate:quinone oxidoreductase (SNG3PQOR)
   Glycerol 3-phosphate + Chinone <=> Dihydroxyacetone phosphate + Hydroquinone  (cytosol)
   Genes: E6A31_RS10220 or E6A31_RS08890

Genes: UK3_RS09965, UK3_RS09955, UK3_RS09975, UK3_RS09960, UK3_RS09970, UK3_RS12390, UK3_RS13515, UK3_RS14465, WP_002296073.1, WP_002307820.1, E6A31_RS06170, UK3_RS13175, E6A31_RS10220, E6A31_RS08890